Oxford Tomato Core Model (ljs1002/Shameer-et-al-Predicting-metabolism-during-growth-by-osmotic-cell-expansion): antheraxanthin and violaxanthin biosynthesis
Organism: an organism or community that the file does not name
4 reactions.

reaction | equation | compartment | EC | gene rule | PMID
RXN_7978_p: RXN-7978:NIL | CPD1F-130 + 2 H+ + 2 Reduced_ferredoxins + OXYGEN-MOLECULE → CPD1F-131 + H2O + 2 Oxidized_ferredoxins | plastid | 1.14.13.90 | - | -
RXN_7979_p: RXN-7979:NIL | OXYGEN-MOLECULE + 2 H+ + 2 Reduced_ferredoxins + CPD1F-131 → 2 Oxidized_ferredoxins + H2O + CPD1F-133 | plastid | 1.14.13.90 | - | -
RXN_7984_p: RXN-7984:NIL | L-Ascorbate + CPD1F-133 → H2O + CPD1F-131 + L-DEHYDRO-ASCORBATE | plastid | 1.10.99.3 | - | -
RXN_7985_p: RXN-7985:NIL | L-Ascorbate + CPD1F-131 → H2O + CPD1F-130 + L-DEHYDRO-ASCORBATE | plastid | 1.10.99.3 | - | -